A KEGG organism pathway
Organism: Dickeya dadantii 3937 (Prokaryotes > Bacteria > Enterobacteria > Dickeya) (part 2 of 2)
Projected from a reference pathway through KEGG orthologs, so not all of it need apply to this organism.

## Further reactions
* Hydroxymethylbilane <=> Uroporphyrinogen III. Hydroxymethylbilane <=> Uroporphyrinogen III + H2O (R03165, EC 4.2.1.75). Catalysed by uroporphyrinogen-III synthase: hemD (Dda3937_00292).
* Uroporphyrinogen III <=> Precorrin 2. 2 S-Adenosyl-L-methionine + Uroporphyrinogen III <=> 2 S-Adenosyl-L-homocysteine + Precorrin 2 (R03194, EC 2.1.1.107). Catalysed by uroporphyrin-III C-methyltransferase / precorrin-2 dehydrogenase / sirohydrochlorin ferrochelatase: cysG1 (Dda3937_00212); uroporphyrin-III C-methyltransferase: nirE (Dda3937_01850); uroporphyrin-III C-methyltransferase: hemX (Dda3937_00291).
* Precorrin 2 <=> Sirohydrochlorin. Precorrin 2 + NAD+ <=> Sirohydrochlorin + NADH + H+ (R03947, EC 1.3.1.76). Catalysed by uroporphyrin-III C-methyltransferase / precorrin-2 dehydrogenase / sirohydrochlorin ferrochelatase: cysG1.
* Isocitrate <=> Glyoxylate. Isocitrate <=> Succinate + Glyoxylate (R00479, EC 4.1.3.1). Catalysed by isocitrate/methylisocitrate lyase: aceA.
* 3-Phospho-D-glycerate <=> 3-Phosphonooxypyruvate. 3-Phospho-D-glycerate + NAD+ <=> 3-Phosphonooxypyruvate + NADH + H+ (R01513, EC 1.1.1.95). Catalysed by D-3-phosphoglycerate dehydrogenase / 2-oxoglutarate reductase: serA (Dda3937_00407), Dda3937_00861.
* Glycerone phosphate <=> Methylglyoxal. Glycerone phosphate <=> Methylglyoxal + Orthophosphate (R01016, EC 4.2.3.3). Catalysed by methylglyoxal synthase: mgsA (Dda3937_02830).
* D-Ribose 5-phosphate <=> 5-Phospho-alpha-D-ribose 1-diphosphate. ATP + D-Ribose 5-phosphate <=> AMP + 5-Phospho-alpha-D-ribose 1-diphosphate (R01049, EC 2.7.6.1). Catalysed by ribose-phosphate pyrophosphokinase: prsA (Dda3937_00034).
* D-Lysine <=> 6-Amino-2-oxohexanoate. D-Lysine + 2-Oxo acid <=> 6-Amino-2-oxohexanoate + D-Amino acid (R02851, EC 2.6.1.21). Catalysed by D-alanine transaminase: Dda3937_00800, dat (Dda3937_02409).
* L-Serine <=> O-Acetyl-L-serine. L-Serine + Acetyl-CoA <=> O-Acetyl-L-serine + CoA (R00586, EC 2.3.1.30). Catalysed by serine O-acetyltransferase: cysE (Dda3937_02049).
* Hydrogen sulfide + O-Acetyl-L-serine <=> Acetate + L-Cysteine. O-Acetyl-L-serine + Hydrogen sulfide <=> L-Cysteine + Acetate (R00897, EC 2.5.1.47). Catalysed by cysteine synthase: Dda3937_00138, cysK (Dda3937_01428), Dda3937_02621, Dda3937_03313.
* L-Serine <=> 5,10-Methylenetetrahydromethanopterin. L-Serine + 5,6,7,8-Tetrahydromethanopterin <=> 5,10-Methylenetetrahydromethanopterin + Glycine + H2O (R09099, EC 2.1.2.1). Catalysed by glycine hydroxymethyltransferase: glyA.
* 2-Phospho-D-glycerate <=> 3-Phospho-D-glycerate (R01518, EC 5.4.2.11). Catalysed by 2,3-bisphosphoglycerate-dependent phosphoglycerate mutase: gpmA (Dda3937_03989); 2,3-bisphosphoglycerate-dependent phosphoglycerate mutase: ytjC (Dda3937_00399).
* alpha-D-Glucose 6-phosphate <=> beta-D-Fructose 6-phosphate (R02740, EC 5.3.1.9). Catalysed by glucose-6-phosphate isomerase: pgi.
* 4-Hydroxybenzoate <=> Phenol. 4-Hydroxybenzoate <=> Phenol + CO2 (R01238, EC 4.1.1.61). Catalysed by flavin prenyltransferase: ubiX (Dda3937_00101).
* Formate <=> CO2. Formate + NAD+ <=> H+ + CO2 + NADH (R00519, EC 1.17.1.9). Catalysed by formate dehydrogenase major subunit: fdoG (Dda3937_01829); formate dehydrogenase iron-sulfur subunit: fdoH (Dda3937_01830); formate dehydrogenase subunit gamma: fdoI (Dda3937_01831).
* S-(Hydroxymethyl)glutathione <=> S-Formylglutathione. S-(Hydroxymethyl)glutathione + NAD+ <=> S-Formylglutathione + NADH + H+ (R06983, EC 1.1.1.284). Catalysed by S-(hydroxymethyl)glutathione dehydrogenase / alcohol dehydrogenase: adhC (Dda3937_00069).
* S-Formylglutathione <=> Formate. S-Formylglutathione + H2O <=> Formate + Glutathione (R00527, EC 3.1.2.12). Catalysed by S-formylglutathione hydrolase: yeiG (Dda3937_00470).
* D-Gluconic acid <=> 6-Phospho-D-gluconate. ATP + D-Gluconic acid <=> ADP + 6-Phospho-D-gluconate (R01737, EC 2.7.1.12). Catalysed by gluconokinase: gntK (Dda3937_00323).
* D-Gluconic acid <=> 2-Keto-D-gluconic acid. D-Gluconic acid + NADP+ <=> 2-Keto-D-gluconic acid + NADPH + H+ (R01739, EC 1.1.1.215). Catalysed by glyoxylate/hydroxypyruvate/2-ketogluconate reductase: tkrA.
* 2-Dehydro-3-deoxy-D-gluconate <=> (4S)-4,6-Dihydroxy-2,5-dioxohexanoate. 2-Dehydro-3-deoxy-D-gluconate + NAD+ <=> (4S)-4,6-Dihydroxy-2,5-dioxohexanoate + NADH + H+ (R01542, EC 1.1.1.127). Catalysed by 2-dehydro-3-deoxy-D-gluconate 5-dehydrogenase: kduD (Dda3937_04595).
* L-Aspartate 4-semialdehyde <=> (2S,4S)-4-Hydroxy-2,3,4,5-tetrahydrodipicolinate. L-Aspartate 4-semialdehyde + Pyruvate <=> (2S,4S)-4-Hydroxy-2,3,4,5-tetrahydrodipicolinate + H2O (R10147, EC 4.3.3.7). Catalysed by 4-hydroxy-tetrahydrodipicolinate synthase: Dda3937_00342, dapA (Dda3937_02507), Dda3937_02529, Dda3937_02630, Dda3937_02997.
* 3-Hydroxypimeloyl-CoA <=> 3-Oxopimeloyl-CoA. 3-Hydroxypimeloyl-CoA + NAD+ <=> 3-Oxopimeloyl-CoA + NADH + H+ (R05305, EC 1.1.1.35). Catalysed by 3-hydroxyacyl-CoA dehydrogenase / enoyl-CoA hydratase / 3-hydroxybutyryl-CoA epimerase: yfcX; 3-hydroxyacyl-CoA dehydrogenase / enoyl-CoA hydratase / 3-hydroxybutyryl-CoA epimerase / enoyl-CoA isomerase: fadB.
* 3-Oxopimeloyl-CoA <=> Glutaryl-CoA. 3-Oxopimeloyl-CoA + CoA <=> Glutaryl-CoA + Acetyl-CoA (R05586, EC 2.3.1.16). Catalysed by acetyl-CoA acyltransferase: fadI, fadA.
* 5-Hydroxyisourate <=> 5-Hydroxy-2-oxo-4-ureido-2,5-dihydro-1H-imidazole-5-carboxylate. 5-Hydroxyisourate + H2O <=> 5-Hydroxy-2-oxo-4-ureido-2,5-dihydro-1H-imidazole-5-carboxylate (R06601, EC 3.5.2.17). Catalysed by 5-hydroxyisourate hydrolase: yedX (Dda3937_02652).
* 5-Hydroxy-2-oxo-4-ureido-2,5-dihydro-1H-imidazole-5-carboxylate <=> (S)-Allantoin. 5-Hydroxy-2-oxo-4-ureido-2,5-dihydro-1H-imidazole-5-carboxylate <=> (S)-Allantoin + CO2 (R06604, EC 4.1.1.97). Catalysed by 2-oxo-4-hydroxy-4-carboxy-5-ureidoimidazoline decarboxylase: Dda3937_02651.
* (S)-Allantoin <=> Allantoate. (S)-Allantoin + H2O <=> Allantoate (R02425, EC 3.5.2.5). Catalysed by allantoinase: Dda3937_00907.
* Ammonia <=> L-Glutamine. ATP + L-Glutamate + Ammonia <=> ADP + Orthophosphate + L-Glutamine (R00253, EC 6.3.1.2). Catalysed by glutamine synthetase: glnA (Dda3937_01118).
* Allantoate <=> (S)-Ureidoglycine. Allantoate + H2O <=> (S)-Ureidoglycine + Ammonia + CO2 (R02423, EC 3.5.3.9). Catalysed by allantoate deiminase: allC (Dda3937_00918).
* (S)-Allantoin <=> (R)(-)-Allantoin (R03925, EC 5.1.99.3). Catalysed by allantoin racemase: Dda3937_00906.
* Acrylic acid <=> Acrylamide. Acrylic acid + Ammonia <=> Acrylamide + H2O (R05551, EC 3.5.1.4). Catalysed by amidase: Dda3937_00280.
* 3'-Phosphoadenylyl sulfate <=> Adenylyl sulfate. 3'-Phosphoadenylyl sulfate + H2O <=> Adenylyl sulfate + Orthophosphate (R00508, EC 3.1.3.7). Catalysed by 3'(2'), 5'-bisphosphate nucleotidase: cysQ (Dda3937_00161).
* O-Succinyl-L-homoserine + Hydrogen sulfide <=> L-Homocysteine + Succinate (R01288, EC 2.5.1.48). Catalysed by cystathionine gamma-synthase: metB (Dda3937_03888).
* Nitrogen <=> Ammonia. 16 ATP + Nitrogen + 8 Reduced ferredoxin + 8 H+ + 16 H2O <=> 16 Orthophosphate + 16 ADP + 8 Oxidized ferredoxin + 2 Ammonia + Hydrogen (R05185, EC 1.18.6.1). Catalysed by nitrogenase molybdenum-iron protein alpha chain: nifD; nitrogenase iron protein NifH: nifH; nitrogenase molybdenum-iron protein beta chain: nifK.
* Thiosulfate <=> Sulfite. Thiosulfate + Cyanide ion <=> Sulfite + Thiocyanate (R01931, EC 2.8.1.1). Catalysed by thiosulfate/3-mercaptopyruvate sulfurtransferase: sseA (Dda3937_03699); thiosulfate sulfurtransferase: glpE (Dda3937_00336).
* D-Glucose 1-phosphate <=> UDP-glucose. UTP + D-Glucose 1-phosphate <=> Diphosphate + UDP-glucose (R00289, EC 2.7.7.9). Catalysed by UTP--glucose-1-phosphate uridylyltransferase: galF (Dda3937_03270), galU (Dda3937_04059).
* UDP-glucose <=> UDP-glucuronate. UDP-glucose + H2O + 2 NAD+ <=> UDP-glucuronate + 2 NADH + 2 H+ (R00286, EC 1.1.1.22). Catalysed by UDPglucose 6-dehydrogenase: ugd (Dda3937_03269).
* O-Phospho-L-serine <=> L-Serine. O-Phospho-L-serine + H2O <=> L-Serine + Orthophosphate (R00582, EC 3.1.3.3). Catalysed by phosphoserine phosphatase: serB (Dda3937_02676).
* (R)-Lactate <=> Pyruvate. (R)-Lactate + NAD+ <=> Pyruvate + NADH + H+ (R00704, EC 1.1.1.28). Catalysed by D-lactate dehydrogenase: ldhA (Dda3937_03144).
* Ethanol <=> Acetaldehyde. Ethanol + NADP+ <=> Acetaldehyde + NADPH + H+ (R00746, EC 1.1.1.2). Catalysed by alcohol dehydrogenase (NADP+): yahK (Dda3937_01587).
* Ethanol <=> Acetaldehyde. Ethanol + NAD+ <=> Acetaldehyde + NADH + H+ (R00754, EC 1.1.1.1). Catalysed by S-(hydroxymethyl)glutathione dehydrogenase / alcohol dehydrogenase: adhC; acetaldehyde dehydrogenase / alcohol dehydrogenase: adhE; alcohol dehydrogenase: yiaY (Dda3937_03796).
* D-Fructose 1-phosphate <=> Glycerone phosphate. D-Fructose 1-phosphate <=> Glycerone phosphate + D-Glyceraldehyde (R02568, EC 4.1.2.13). Catalysed by fructose-bisphosphate aldolase, class II: fbaA.
* D-Glucose 1-phosphate <=> alpha-D-Glucose. D-Glucose 1-phosphate + H2O <=> alpha-D-Glucose + Orthophosphate (R00947, EC 3.1.3.10). Catalysed by glucose-1-phosphatase: yihX (Dda3937_01120).
* alpha-D-Glucose <=> beta-D-Glucose (R01602, EC 5.1.3.3). Catalysed by aldose 1-epimerase: galM (Dda3937_03995).
* beta-D-Glucose <=> beta-D-Glucose 6-phosphate. ATP + beta-D-Glucose <=> ADP + beta-D-Glucose 6-phosphate (R01600, EC 2.7.1.2). Catalysed by glucokinase: glk (Dda3937_01026).
* alpha-D-Glucose <=> alpha-D-Glucose 6-phosphate. ATP + alpha-D-Glucose <=> ADP + alpha-D-Glucose 6-phosphate (R01786, EC 2.7.1.2). Catalysed by glucokinase: glk.
* D-Glucose 1-phosphate <=> alpha-D-Glucose 6-phosphate (R00959, EC 5.4.2.2). Catalysed by phosphoglucomutase: pgm (Dda3937_01555).
* Butanal <=> Butanoyl-CoA. Butanal + CoA + NAD+ <=> Butanoyl-CoA + NADH + H+ (R01172, EC 1.2.1.10). Catalysed by acetaldehyde dehydrogenase / alcohol dehydrogenase: adhE.
* myo-Inositol <=> 2,4,6/3,5-Pentahydroxycyclohexanone. myo-Inositol + NAD+ <=> 2,4,6/3,5-Pentahydroxycyclohexanone + NADH + H+ (R01183, EC 1.1.1.18). Catalysed by myo-inositol 2-dehydrogenase / D-chiro-inositol 1-dehydrogenase: idhA (Dda3937_01203).
* 2,4,6/3,5-Pentahydroxycyclohexanone <=> 3D-3,5/4-Trihydroxycyclohexane-1,2-dione. 2,4,6/3,5-Pentahydroxycyclohexanone <=> 3D-3,5/4-Trihydroxycyclohexane-1,2-dione + H2O (R02782, EC 4.2.1.44). Catalysed by inosose dehydratase: mocC (Dda3937_01209).
* 3D-3,5/4-Trihydroxycyclohexane-1,2-dione <=> 5-Deoxy-D-glucuronate. 3D-3,5/4-Trihydroxycyclohexane-1,2-dione + H2O <=> 5-Deoxy-D-glucuronate (R08603, EC 3.7.1.22). Catalysed by 3D-(3,5/4)-trihydroxycyclohexane-1,2-dione acylhydrolase (decyclizing): Dda3937_01198.
* 5-Deoxy-D-glucuronate <=> 2-Deoxy-5-keto-D-gluconic acid (R08503, EC 5.3.1.30). Catalysed by 5-deoxy-glucuronate isomerase: Dda3937_01210.
* 2-Deoxy-5-keto-D-gluconic acid <=> 2-Deoxy-5-keto-D-gluconic acid 6-phosphate. 2-Deoxy-5-keto-D-gluconic acid + ATP <=> 2-Deoxy-5-keto-D-gluconic acid 6-phosphate + ADP (R05661, EC 2.7.1.92). Catalysed by 5-dehydro-2-deoxygluconokinase: Dda3937_01208.
* Benzoyl phosphate <=> Benzoate. Benzoyl phosphate + H2O <=> Benzoate + Orthophosphate (R01421, EC 3.6.1.7). Catalysed by acylphosphatase: yccX (Dda3937_01700).
* D-Glucuronate <=> D-Fructuronate (R01482, EC 5.3.1.12). Catalysed by glucuronate isomerase: uxaC.
* Pyridoxine <=> Pyridoxal. Pyridoxine + NADP+ <=> Pyridoxal + NADPH + H+ (R01708, EC 1.1.1.65). Catalysed by pyridoxine 4-dehydrogenase: ydbC (Dda3937_04097).
* L-Homoserine <=> O-Phospho-L-homoserine. ATP + L-Homoserine <=> ADP + O-Phospho-L-homoserine (R01771, EC 2.7.1.39). Catalysed by homoserine kinase: thrB (Dda3937_00393).
* O-Phospho-L-homoserine <=> L-Threonine. O-Phospho-L-homoserine + H2O <=> L-Threonine + Orthophosphate (R01466, EC 4.2.3.1). Catalysed by threonine synthase: thrC (Dda3937_00392).
* L-Homoserine <=> L-Aspartate 4-semialdehyde. L-Homoserine + NAD+ <=> L-Aspartate 4-semialdehyde + NADH + H+ (R01773, EC 1.1.1.3). Catalysed by bifunctional aspartokinase / homoserine dehydrogenase 1: thrA; bifunctional aspartokinase / homoserine dehydrogenase 2: metL.
* L-Homoserine <=> L-Aspartate 4-semialdehyde. L-Homoserine + NADP+ <=> L-Aspartate 4-semialdehyde + NADPH + H+ (R01775, EC 1.1.1.3). Catalysed by bifunctional aspartokinase / homoserine dehydrogenase 1: thrA; bifunctional aspartokinase / homoserine dehydrogenase 2: metL.
* L-Homoserine <=> O-Succinyl-L-homoserine. Succinyl-CoA + L-Homoserine <=> CoA + O-Succinyl-L-homoserine (R01777, EC 2.3.1.46). Catalysed by homoserine O-acetyltransferase/O-succinyltransferase: Dda3937_01292; homoserine O-succinyltransferase/O-acetyltransferase: metA (Dda3937_02126).
* Pectin <=> Pectate. Pectin + n H2O <=> n Methanol + Pectate (R02362, EC 3.1.1.11). Catalysed by pectinesterase: pemA (Dda3937_03374), pemB (Dda3937_03435).
* Pectate <=> 4-(4-Deoxy-alpha-D-gluc-4-enuronosyl)-D-galacturonate. Pectate <=> 4-(4-Deoxy-alpha-D-gluc-4-enuronosyl)-D-galacturonate + Pectate (R02361, EC 4.2.2.2, 4.2.2.9). Catalysed by pectate lyase: pelA (Dda3937_03370), pelE (Dda3937_03371), pelD (Dda3937_03372), pelC (Dda3937_04192), pelB (Dda3937_04193); pectate disaccharide-lyase: pelW (Dda3937_03361); pectate disaccharide-lyase: pelX (Dda3937_00143).
* 4-(4-Deoxy-alpha-D-gluc-4-enuronosyl)-D-galacturonate <=> 5-Dehydro-4-deoxy-D-glucuronate. 4-(4-Deoxy-alpha-D-gluc-4-enuronosyl)-D-galacturonate <=> 2 5-Dehydro-4-deoxy-D-glucuronate (R04382, EC 4.2.2.6). Catalysed by oligogalacturonide lyase: ogl (Dda3937_03686).
* L-Rhamnose <=> L-Rhamnulose (R02437, EC 5.3.1.14). Catalysed by L-rhamnose isomerase: rhaA (Dda3937_02875).
* L-Rhamnulose <=> L-Rhamnulose 1-phosphate. ATP + L-Rhamnulose <=> ADP + L-Rhamnulose 1-phosphate (R03014, EC 2.7.1.5). Catalysed by rhamnulokinase: rhaB (Dda3937_02876).
* L-Rhamnulose 1-phosphate <=> (S)-Lactaldehyde + Glycerone phosphate. L-Rhamnulose 1-phosphate <=> Glycerone phosphate + (S)-Lactaldehyde (R02263, EC 4.1.2.19). Catalysed by rhamnulose-1-phosphate aldolase: rhaD (Dda3937_02874).
* D-Mannonate <=> D-Fructuronate. D-Mannonate + NAD+ <=> D-Fructuronate + NADH + H+ (R02454, EC 1.1.1.57). Catalysed by fructuronate reductase: yeiQ (Dda3937_01171), ydfI (Dda3937_01658).
* N-Succinyl-LL-2,6-diaminoheptanedioate <=> LL-2,6-Diaminoheptanedioate. N-Succinyl-LL-2,6-diaminoheptanedioate + H2O <=> Succinate + LL-2,6-Diaminoheptanedioate (R02734, EC 3.5.1.18). Catalysed by succinyl-diaminopimelate desuccinylase: dapE (Dda3937_02499), Dda3937_03183.
* LL-2,6-Diaminoheptanedioate <=> meso-2,6-Diaminoheptanedioate (R02735, EC 5.1.1.7). Catalysed by diaminopimelate epimerase: dapF (Dda3937_00297).
* meso-2,6-Diaminoheptanedioate <=> L-Lysine. meso-2,6-Diaminoheptanedioate <=> L-Lysine + CO2 (R00451, EC 4.1.1.20). Catalysed by diaminopimelate decarboxylase: lysA (Dda3937_02577), acsE (Dda3937_02853), virA (Dda3937_03216).
* Oxamate + Carbamoyl phosphate <=> Oxalureate. Carbamoyl phosphate + Oxamate <=> Orthophosphate + Oxalureate (R02937, EC 2.1.3.5). Catalysed by oxamate carbamoyltransferase: Dda3937_00909.
* D-Fructose <=> D-Fructose 1-phosphate. Protein N(pi)-phospho-L-histidine + D-Fructose <=> Protein histidine + D-Fructose 1-phosphate (R03232, EC 2.7.1.202). Catalysed by fructose PTS system EIIBC or EIIC component: fruA (Dda3937_03623).
* 2-Carboxy-2,5-dihydro-5-oxofuran-2-acetate <=> 3-Carboxy-cis,cis-muconate (R03307, EC 5.5.1.2). Catalysed by 3-carboxy-cis,cis-muconate cycloisomerase: Dda3937_01048.
* 7-Methyl-3-oxo-6-octenoyl-CoA <=> 5-Methylhex-4-enoyl-CoA + Acetyl-CoA. 7-Methyl-3-oxo-6-octenoyl-CoA + CoA <=> 5-Methylhex-4-enoyl-CoA + Acetyl-CoA (R08091, EC 2.3.1.16). Catalysed by acetyl-CoA acyltransferase: fadI, fadA.
* (2E)-5-Methylhexa-2,4-dienoyl-CoA <=> 3-Hydroxy-5-methylhex-4-enoyl-CoA. (2E)-5-Methylhexa-2,4-dienoyl-CoA + H2O <=> 3-Hydroxy-5-methylhex-4-enoyl-CoA (R08093, EC 4.2.1.17). Catalysed by 3-hydroxyacyl-CoA dehydrogenase / enoyl-CoA hydratase / 3-hydroxybutyryl-CoA epimerase: yfcX; 3-hydroxyacyl-CoA dehydrogenase / enoyl-CoA hydratase / 3-hydroxybutyryl-CoA epimerase / enoyl-CoA isomerase: fadB.
* 3-Hydroxy-5-methylhex-4-enoyl-CoA <=> 5-Methyl-3-oxo-4-hexenoyl-CoA. 3-Hydroxy-5-methylhex-4-enoyl-CoA + NAD+ <=> 5-Methyl-3-oxo-4-hexenoyl-CoA + NADH + H+ (R08094, EC 1.1.1.35). Catalysed by 3-hydroxyacyl-CoA dehydrogenase / enoyl-CoA hydratase / 3-hydroxybutyryl-CoA epimerase: yfcX; 3-hydroxyacyl-CoA dehydrogenase / enoyl-CoA hydratase / 3-hydroxybutyryl-CoA epimerase / enoyl-CoA isomerase: fadB.
* 5-Methyl-3-oxo-4-hexenoyl-CoA <=> 3-Methylcrotonyl-CoA. 5-Methyl-3-oxo-4-hexenoyl-CoA + CoA <=> 3-Methylcrotonyl-CoA + Acetyl-CoA (R08095, EC 2.3.1.16). Catalysed by acetyl-CoA acyltransferase: fadI, fadA.
* O-Phospho-L-serine <=> 3-Phosphonooxypyruvate. O-Phospho-L-serine + 2-Oxoglutarate <=> 3-Phosphonooxypyruvate + L-Glutamate (R04173, EC 2.6.1.52). Catalysed by phosphoserine aminotransferase: Dda3937_01041, serC (Dda3937_04327).
* 2,3,4,5-Tetrahydrodipicolinate <=> (2S,4S)-4-Hydroxy-2,3,4,5-tetrahydrodipicolinate. 2,3,4,5-Tetrahydrodipicolinate + NAD+ + H2O <=> (2S,4S)-4-Hydroxy-2,3,4,5-tetrahydrodipicolinate + NADH + H+ (R04198, EC 1.17.1.8). Catalysed by 4-hydroxy-tetrahydrodipicolinate reductase: dapB (Dda3937_01391).
* 2,3,4,5-Tetrahydrodipicolinate <=> (2S,4S)-4-Hydroxy-2,3,4,5-tetrahydrodipicolinate. 2,3,4,5-Tetrahydrodipicolinate + NADP+ + H2O <=> (2S,4S)-4-Hydroxy-2,3,4,5-tetrahydrodipicolinate + NADPH + H+ (R04199, EC 1.17.1.8). Catalysed by 4-hydroxy-tetrahydrodipicolinate reductase: dapB.
* Protoanemonin <=> cis-Acetylacrylate. Protoanemonin + H2O <=> cis-Acetylacrylate (R05510, EC 3.1.1.45). Catalysed by carboxymethylenebutenolidase: Dda3937_00700, ysgA (Dda3937_02054).
* 2,3,4,5-Tetrahydrodipicolinate <=> N-Succinyl-2-L-amino-6-oxoheptanedioate. Succinyl-CoA + 2,3,4,5-Tetrahydrodipicolinate + H2O <=> CoA + N-Succinyl-2-L-amino-6-oxoheptanedioate (R04365, EC 2.3.1.117). Catalysed by 2,3,4,5-tetrahydropyridine-2,6-dicarboxylate N-succinyltransferase: dapD (Dda3937_00876).
* N-Succinyl-LL-2,6-diaminoheptanedioate <=> N-Succinyl-2-L-amino-6-oxoheptanedioate. N-Succinyl-LL-2,6-diaminoheptanedioate + 2-Oxoglutarate <=> N-Succinyl-2-L-amino-6-oxoheptanedioate + L-Glutamate (R04475, EC 2.6.1.17). Catalysed by acetylornithine/N-succinyldiaminopimelate aminotransferase: argD (Dda3937_00547).
* cis-4-Carboxymethylenebut-2-en-4-olide <=> 2-Maleylacetate. cis-4-Carboxymethylenebut-2-en-4-olide + H2O <=> 2-Maleylacetate (R03893, EC 3.1.1.45). Catalysed by carboxymethylenebutenolidase: Dda3937_00700, ysgA.
* trans-3-Chloro-2-propene-1-ol <=> trans-3-Chloroallyl aldehyde. trans-3-Chloro-2-propene-1-ol + NAD+ <=> trans-3-Chloroallyl aldehyde + NADH + H+ (R05233, EC 1.1.1.1). Catalysed by S-(hydroxymethyl)glutathione dehydrogenase / alcohol dehydrogenase: adhC; acetaldehyde dehydrogenase / alcohol dehydrogenase: adhE; alcohol dehydrogenase: yiaY.
* cis-3-Chloro-2-propene-1-ol <=> cis-3-Chloroallyl aldehyde. cis-3-Chloro-2-propene-1-ol + NAD+ <=> cis-3-Chloroallyl aldehyde + NADH + H+ (R05234, EC 1.1.1.1). Catalysed by S-(hydroxymethyl)glutathione dehydrogenase / alcohol dehydrogenase: adhC; acetaldehyde dehydrogenase / alcohol dehydrogenase: adhE; alcohol dehydrogenase: yiaY.
* Benzoylacetyl-CoA <=> Benzoyl-CoA. Benzoylacetyl-CoA + CoA <=> Benzoyl-CoA + Acetyl-CoA (R05506, EC 2.3.1.16). Catalysed by acetyl-CoA acyltransferase: fadI, fadA.
* cis-2-Chloro-4-carboxymethylenebut-2-en-1,4-olide <=> 2-Chloromaleylacetate. cis-2-Chloro-4-carboxymethylenebut-2-en-1,4-olide + H2O <=> 2-Chloromaleylacetate (R05511, EC 3.1.1.45). Catalysed by carboxymethylenebutenolidase: Dda3937_00700, ysgA.
* trans-4-Carboxymethylenebut-2-en-4-olide <=> 2-Maleylacetate. trans-4-Carboxymethylenebut-2-en-4-olide + H2O <=> 2-Maleylacetate (R06838, EC 3.1.1.45). Catalysed by carboxymethylenebutenolidase: Dda3937_00700, ysgA.
* Urea-1-carboxylate <=> CO2. Urea-1-carboxylate + H2O <=> 2 CO2 + 2 Ammonia (R00005, EC 3.5.1.54). Catalysed by allophanate hydrolase: Dda3937_00903.
* D-Mannonate <=> 2-Dehydro-3-deoxy-D-gluconate. D-Mannonate <=> 2-Dehydro-3-deoxy-D-gluconate + H2O (R05606, EC 4.2.1.8). Catalysed by mannonate dehydratase: uxuA (Dda3937_02522); mannonate dehydratase: rspA (Dda3937_01654).
* 2,5-Dichloro-carboxymethylenebut-2-en-4-olide <=> 2,5-Dichloro-4-oxohex-2-enedioate. 2,5-Dichloro-carboxymethylenebut-2-en-4-olide + H2O <=> 2,5-Dichloro-4-oxohex-2-enedioate (R06835, EC 3.1.1.45). Catalysed by carboxymethylenebutenolidase: Dda3937_00700, ysgA.
* 1-Hydroxymethylnaphthalene <=> 1-Naphthaldehyde. 1-Hydroxymethylnaphthalene + NAD+ <=> 1-Naphthaldehyde + NADH + H+ (R06917, EC 1.1.1.1). Catalysed by S-(hydroxymethyl)glutathione dehydrogenase / alcohol dehydrogenase: adhC; acetaldehyde dehydrogenase / alcohol dehydrogenase: adhE; alcohol dehydrogenase: yiaY.
* (2-Naphthyl)methanol <=> 2-Naphthaldehyde. (2-Naphthyl)methanol + NAD+ <=> 2-Naphthaldehyde + NADH + H+ (R06927, EC 1.1.1.1). Catalysed by S-(hydroxymethyl)glutathione dehydrogenase / alcohol dehydrogenase: adhC; acetaldehyde dehydrogenase / alcohol dehydrogenase: adhE; alcohol dehydrogenase: yiaY.
* 2-Phenylacetamide <=> Phenylacetic acid. 2-Phenylacetamide + H2O <=> Phenylacetic acid + Ammonia (R02540, EC 3.5.1.4). Catalysed by amidase: Dda3937_00280.
* Phenylacetonitrile <=> Phenylacetic acid. Phenylacetonitrile + 2 H2O <=> Phenylacetic acid + Ammonia (R07855, EC 3.5.5.1). Catalysed by nitrilase: Dda3937_04568.
* Benzonitrile <=> Benzoate. Benzonitrile + 2 H2O <=> Benzoate + Ammonia (R05591, EC 3.5.5.1). Catalysed by nitrilase: Dda3937_04568.
* Benzamide <=> Benzoate. Benzamide + H2O <=> Benzoate + Ammonia (R05590, EC 3.5.1.4). Catalysed by amidase: Dda3937_00280.
* Trinitrotoluene <=> 4-Hydroxylamino-2,6-dinitrotoluene. Trinitrotoluene + 2 NADPH + 2 H+ <=> 4-Hydroxylamino-2,6-dinitrotoluene + 2 NADP+ + H2O (R08014, EC 1.-.-.-). Catalysed by nitroreductase: nfsA (Dda3937_03480).
* 2,4-Diamino-6-nitrotoluene <=> 2,4-Diamino-6-hydroxylaminotoluene (R08034, EC 1.12.99.6). Catalysed by hydrogenase large subunit: hybC (Dda3937_01816); hydrogenase small subunit: hybO (Dda3937_01813).
* Trinitrotoluene <=> 4-Hydroxylamino-2,6-dinitrotoluene. Trinitrotoluene + 2 NADH + 2 H+ <=> 4-Hydroxylamino-2,6-dinitrotoluene + 2 NAD+ + H2O (R08017, EC 1.-.-.-). Catalysed by nitroreductase: nfsA.
* Trinitrotoluene <=> 2-Hydroxylamino-4,6-dinitrotoluene. Trinitrotoluene + 2 NADH + 2 H+ <=> 2-Hydroxylamino-4,6-dinitrotoluene + 2 NAD+ + H2O (R08042, EC 1.-.-.-). Catalysed by nitroreductase: nfsA.
* 5-Fluoromuconolactone <=> 2-Maleylacetate. 5-Fluoromuconolactone + H2O <=> 2-Maleylacetate + Hydrofluoric acid (R08120, EC 3.1.1.45). Catalysed by carboxymethylenebutenolidase: Dda3937_00700, ysgA.
* 4-Fluoromuconolactone <=> 2-Maleylacetate. 4-Fluoromuconolactone + H2O <=> 2-Maleylacetate + Hydrofluoric acid (R08121, EC 3.1.1.45). Catalysed by carboxymethylenebutenolidase: Dda3937_00700, ysgA.
* L-Fucose <=> L-Fucono-1,5-lactone. L-Fucose + NAD+ <=> L-Fucono-1,5-lactone + NADH + H+ (R08926, EC 1.1.1.122). Catalysed by D-threo-aldose 1-dehydrogenase: Dda3937_01967.
* 2,3,5-Trichlorodienelactone <=> 2,3,5-Trichloromaleylacetate. 2,3,5-Trichlorodienelactone + H2O <=> 2,3,5-Trichloromaleylacetate (R09136, EC 3.1.1.45). Catalysed by carboxymethylenebutenolidase: Dda3937_00700, ysgA.
* 3-Chloro-2-methyldienelactone <=> 3-Chloro-2-methylmaleylacetate. 3-Chloro-2-methyldienelactone + H2O <=> 3-Chloro-2-methylmaleylacetate (R09220, EC 3.1.1.45). Catalysed by carboxymethylenebutenolidase: Dda3937_00700, ysgA.
* 2-Chloro-5-methyl-cis-dienelactone <=> 2-Chloro-5-methylmaleylacetate. 2-Chloro-5-methyl-cis-dienelactone + H2O <=> 2-Chloro-5-methylmaleylacetate (R09222, EC 3.1.1.45). Catalysed by carboxymethylenebutenolidase: Dda3937_00700, ysgA.
* 1D-chiro-Inositol <=> 1-Keto-D-chiro-inositol. 1D-chiro-Inositol + NAD+ <=> 1-Keto-D-chiro-inositol + NADH + H+ (R09951, EC 1.1.1.369). Catalysed by myo-inositol 2-dehydrogenase / D-chiro-inositol 1-dehydrogenase: idhA.
* Methanesulfonic acid <=> Sulfite. Methanesulfonic acid + Reduced FMN + Oxygen <=> FMN + Sulfite + H2O + Formaldehyde (R10206, EC 1.14.14.34, 1.14.14.5). Catalysed by FMN reductase: ssuE (Dda3937_03512); alkanesulfonate monooxygenase: ssuD (Dda3937_03510).
* Oxamate <=> Ammonia + Oxalate. Oxamate + H2O <=> Oxalate + Ammonia (R11617, EC 3.5.1.126). Catalysed by oxamate amidohydrolase: Dda3937_00911.
* 3,24-Dioxocholest-4-en-26-oyl-CoA <=> 3-Oxochol-4-en-24-oyl-CoA. 3,24-Dioxocholest-4-en-26-oyl-CoA + CoA <=> 3-Oxochol-4-en-24-oyl-CoA + Propanoyl-CoA (R13467, EC 2.3.1.16). Catalysed by acetyl-CoA acyltransferase: fadI, fadA.
* 3,22-Dioxochol-4-en-24-oyl-CoA <=> 3-Oxopregnene-20-carboxyl-CoA. 3,22-Dioxochol-4-en-24-oyl-CoA + CoA <=> 3-Oxopregnene-20-carboxyl-CoA + Acetyl-CoA (R13471, EC 2.3.1.16). Catalysed by acetyl-CoA acyltransferase: fadI, fadA.
* 3-[(3aS,4S,5R,7aS)-5-Hydroxy-7a-methyl-1-oxooctahydro-1H-inden-4-yl]-3-oxopropanoyl-CoA <=> (3aS,4S,5R,7aS)-5-Hydroxy-7a-methyl-1-oxooctahydro-1H-indene-4-carboxyl-CoA + Acetyl-CoA. 3-[(3aS,4S,5R,7aS)-5-Hydroxy-7a-methyl-1-oxooctahydro-1H-inden-4-yl]-3-oxopropanoyl-CoA + CoA <=> (3aS,4S,5R,7aS)-5-Hydroxy-7a-methyl-1-oxooctahydro-1H-indene-4-carboxyl-CoA + Acetyl-CoA (R13479, EC 2.3.1.16). Catalysed by acetyl-CoA acyltransferase: fadI, fadA.
* 9-Carboxy-6-methyl-3,7-dioxononanoyl-CoA <=> 7-Carboxy-4-methyl-5-oxoheptanoyl-CoA. 9-Carboxy-6-methyl-3,7-dioxononanoyl-CoA + CoA <=> 7-Carboxy-4-methyl-5-oxoheptanoyl-CoA + Acetyl-CoA (R13483, EC 2.3.1.16). Catalysed by acetyl-CoA acyltransferase: fadI, fadA.
* Guanidine <=> Carboxyguanidine. ATP + Guanidine + HCO3- <=> ADP + Orthophosphate + Carboxyguanidine (R13626, EC 6.3.4.26). Catalysed by urea/guanidine carboxylase: Dda3937_01002, Dda3937_02462.

## Other genes on the map
* kduI (Dda3937_03727): 4-deoxy-L-threo-5-hexosulose-uronate ketol-isomerase [K01815; EC 5.3.1.17]
* fdx (Dda3937_03694): [2Fe-2S] ferredoxin [K04755]
* kdgF (Dda3937_00019): Pectin degradation protein kdgF [K26933; EC 4.2.99.25]

Name of this pathway: Microbial metabolism in diverse environments - Dickeya dadantii 3937
KEGG pathway ddd01120

## Modules complete in this genome
* Pentose phosphate pathway (Pentose phosphate cycle) (M00004)
* Pentose phosphate pathway, oxidative phase, glucose-6P => ribulose-5P (M00006)
* Pentose phosphate pathway, non-oxidative phase, fructose-6P => ribose-5P (M00007)
* Assimilatory sulfate reduction, sulfate => H2S (M00176)
* Assimilatory nitrate reduction, nitrate => ammonia (M00531)
* Galacturonate degradation, bacteria, galacturonate => pyruvate + glyceraldehyde-3P (M00631)
* Phosphate acetyltransferase-acetate kinase pathway, acetyl-CoA => acetate (M00579)
* CAM (Crassulacean acid metabolism), dark (M00168)
* Nitrogen fixation, nitrogen => ammonia (M00175)

## Related pathways
* Glycolysis / Gluconeogenesis; Citrate cycle (TCA cycle); Pentose phosphate pathway; Fructose and mannose metabolism; Ascorbate and aldarate metabolism; Purine metabolism; Glycine, serine and threonine metabolism; Lysine biosynthesis; Lysine degradation; Tyrosine metabolism; Phenylalanine metabolism; Chlorocyclohexane and chlorobenzene degradation; Benzoate degradation; Fluorobenzoate degradation; Phosphonate and phosphinate metabolism; Inositol phosphate metabolism; Pyruvate metabolism; Toluene degradation; Chloroalkane and chloroalkene degradation; Naphthalene degradation; Aminobenzoate degradation; Glyoxylate and dicarboxylate metabolism; Nitrotoluene degradation; Styrene degradation; Methane metabolism; Carbon fixation by Calvin cycle; Other carbon fixation pathways; Vitamin B6 metabolism; Nicotinate and nicotinamide metabolism; Atrazine degradation; Pinene, camphor and geraniol degradation; Nitrogen metabolism; Sulfur metabolism; Caprolactam degradation
